Phosphotransferase system (PTS) - Shewanella sp. MTB7
KEGG pathway shem02060
Organism: Shewanella sp. MTB7 (Prokaryotes > Bacteria > other Gammaproteobacteria > Shewanella)
The steps and any description are KEGG's general ones. This genome's genes are matched to them by orthology.
Only part of this genome's gene assignments is listed here.
Class: Environmental Information Processing > Membrane transport

The phosphoenolpyruvate (PEP)-dependent phosphotransferase system (PTS) is a major mechanism used by bacteria for uptake of carbohydrates, particularly hexoses, hexitols, and disaccharides, where the source of energy is from PEP. The PTS consists of two general components, enzyme I (EI) and histidine phosphocarrier protein (HPr), and of membrane-bound sugar specific permeases (enzymes II). Each enzyme II (EII) complex consists of one or two hydrophobic integral membrane domains (domains C and D) and two hydrophilic domains (domains A and B). EII complexes may exist as distinct proteins or as a single multidomain protein. The PTS catalyzes the uptake of carbohydrates and their conversion into their respective phosphoesters during transport. There are four successive phosphoryl transfers in the PTS. Initial autophosphorylation of EI, using PEP as a substrate, is followed by transfer of the phosphoryl group from EI to HPr. EIIA catalyzes the self-phosphoryl transfer from HPr after which the phosphoryl group is transferred to histidine or cysteine residues of EIIB. The sugar is transported through the membrane-bound EIIC and is phosphorylated by the appropriate sugar-specific EIIB.

Interactions and regulation (reference wiring, genes placed by orthology)
* Key: -> activation, -| inhibition, => induced expression, =| repressed expression, --- binding, -+- dissociation, ..> indirect effect, -/- lost interaction, ... state change.
* D-Glucose is linked to crr (relation type not given)
* crr is linked to D-Glucose 6-phosphate (relation type not given)
* Maltose/D-Glucose is linked to crr (relation type not given)
* crr is linked to Maltose 6'-phosphate/D-Glucose 6-phosphate (relation type not given)
* Arbutin/Salicin/Cellobiose is linked to crr (relation type not given)
* crr is linked to Arbutin 6-phosphate/Salicin 6-phosphate/6-Phospho-beta-D-glucosyl-(1,4)-D-glucose (relation type not given)
* Nitrogen is linked to ptsN (relation type not given)
* alpha,alpha-Trehalose is linked to crr (relation type not given)
* crr is linked to alpha,alpha'-Trehalose 6-phosphate (relation type not given)
* N-Acetylmuramate is linked to crr (relation type not given)
* crr is linked to N-Acetylmuramic acid 6-phosphate (relation type not given)

Genes
* crr (HWQ47_12445): sugar PTS system EIIA component [K02777; EC 2.7.1.-]
* ptsN (HWQ47_24000): nitrogen PTS system EIIA component [K02806; EC 2.7.1.-]
* ptsP (HWQ47_12450): phosphoenolpyruvate-protein phosphotransferase (PTS system enzyme I) [K08483; EC 2.7.3.9]
* ptsP (HWQ47_07420): phosphotransferase system, enzyme I, PtsP [K08484; EC 2.7.3.9]
